A KEGG organism pathway
Organism: Magnetovirga frankeli (Prokaryotes > Bacteria > other Gammaproteobacteria > Magnetovirga)
Projected from a reference pathway through KEGG orthologs, so not all of it need apply to this organism.
Only part of this genome's gene assignments is listed here.

[Reaction sequence 1 (genes listed for only part of it)]
1) IMP => Xanthosine 5'-phosphate. IMP + NAD+ + H2O <=> Xanthosine 5'-phosphate + NADH + H+ (R01130, EC 1.1.1.205). Catalysed by IMP dehydrogenase: guaB (D5125_09750).
2) Xanthosine 5'-phosphate => GMP. Reaction R01230 or R01231.
3) GMP <=> GDP. ATP + GMP <=> ADP + GDP (R00332, EC 2.7.4.8). Catalysed by guanylate kinase: gmk (D5125_03285).
4) GDP <=> GTP. Reaction R00330.

[Further reactions]
* dUTP => dUMP. dUTP + H2O <=> dUMP + Diphosphate (R02100, EC 3.6.1.23). Catalysed by dUTP diphosphatase: dut (D5125_03230).
* dUMP => dTMP. dUMP + 5,10-Methylenetetrahydrofolate <=> Dihydrofolate + dTMP (R02101, EC 2.1.1.45). Catalysed by thymidylate synthase: D5125_08225.
* IMP => Inosine. IMP + H2O <=> Inosine + Orthophosphate (R01126, EC 3.1.3.5, 3.1.3.-). Catalysed by 5'/3'-nucleotidase: surE (D5125_12375); GMP/IMP 5'-nucleotidase: yrfG (D5125_11140).
* AMP => Adenosine. AMP + H2O <=> Adenosine + Orthophosphate (R00183, EC 3.1.3.5). Catalysed by 5'/3'-nucleotidase: surE.
* N6-(1,2-Dicarboxyethyl)-AMP => AMP. N6-(1,2-Dicarboxyethyl)-AMP <=> Fumarate + AMP (R01083, EC 4.3.2.2). Catalysed by adenylosuccinate lyase: purB (D5125_13595).
* UMP <=> UDP. ATP + UMP <=> ADP + UDP (R00158, EC 2.7.4.22). Catalysed by uridylate kinase: pyrH (D5125_06045).
* GMP => Guanosine. GMP + H2O <=> Guanosine + Orthophosphate (R01227, EC 3.1.3.5, 3.1.3.-). Catalysed by 5'/3'-nucleotidase: surE; GMP/IMP 5'-nucleotidase: yrfG.
* dGTP => Deoxyguanosine. dGTP + H2O <=> Deoxyguanosine + Triphosphate (R01856, EC 3.1.5.1). Catalysed by dGTPase: dgt (D5125_08940).
* dGMP => Deoxyguanosine. dGMP + H2O <=> Deoxyguanosine + Orthophosphate (R01968, EC 3.1.3.5). Catalysed by 5'/3'-nucleotidase: surE.
* dGMP <=> dGDP. ATP + dGMP <=> ADP + dGDP (R02090, EC 2.7.4.8). Catalysed by guanylate kinase: gmk.
* Uracil => UMP. UMP + Diphosphate <=> Uracil + 5-Phospho-alpha-D-ribose 1-diphosphate (R00966, EC 2.4.2.9). Catalysed by pyrimidine operon attenuation protein / uracil phosphoribosyltransferase: pyrR (D5125_11905).
* UMP => Uridine. UMP + H2O <=> Uridine + Orthophosphate (R00963, EC 3.1.3.5). Catalysed by 5'/3'-nucleotidase: surE.
* CMP => Cytidine. CMP + H2O <=> Cytidine + Orthophosphate (R00511, EC 3.1.3.5). Catalysed by 5'/3'-nucleotidase: surE.
* dUMP => Deoxyuridine. dUMP + H2O <=> Deoxyuridine + Orthophosphate (R02102, EC 3.1.3.5). Catalysed by 5'/3'-nucleotidase: surE.
* dCMP => Deoxycytidine. dCMP + H2O <=> Deoxycytidine + Orthophosphate (R01664, EC 3.1.3.5). Catalysed by 5'/3'-nucleotidase: surE.
* dTMP => Thymidine. dTMP + H2O <=> Thymidine + Orthophosphate (R01569, EC 3.1.3.5). Catalysed by 5'/3'-nucleotidase: surE.
* dTTP => dTMP. dTTP + H2O <=> dTMP + Diphosphate (R11323, EC 3.6.1.-). Catalysed by nucleoside triphosphate pyrophosphatase: maf (D5125_02300).
* Xanthosine 5'-phosphate => Xanthosine. Xanthosine 5'-phosphate + H2O <=> Xanthosine + Orthophosphate (R02719, EC 3.1.3.5). Catalysed by 5'/3'-nucleotidase: surE.
* UTP => UMP. UTP + H2O <=> UMP + Diphosphate (R00662, EC 3.6.1.-). Catalysed by nucleoside triphosphate pyrophosphatase: maf.
* CTP => CMP. CTP + H2O <=> CMP + Diphosphate (R00515, EC 3.6.1.-). Catalysed by nucleoside triphosphate pyrophosphatase: maf.
* XTP => Xanthosine 5'-phosphate. XTP + H2O <=> Xanthosine 5'-phosphate + Diphosphate (R02720, EC 3.6.1.66). Catalysed by XTP/dITP diphosphohydrolase: rdgB (D5125_11925).
* dITP => 2'-Deoxyinosine 5'-phosphate. dITP + H2O <=> 2'-Deoxyinosine 5'-phosphate + Diphosphate (R03531, EC 3.6.1.66). Catalysed by XTP/dITP diphosphohydrolase: rdgB.
* 2'-Deoxyinosine 5'-phosphate => Deoxyinosine. 2'-Deoxyinosine 5'-phosphate + H2O <=> Deoxyinosine + Orthophosphate (R12958, EC 3.1.3.5). Catalysed by 5'/3'-nucleotidase: surE.
* dAMP => Deoxyadenosine. dAMP + H2O <=> Deoxyadenosine + Orthophosphate (R02088, EC 3.1.3.5). Catalysed by 5'/3'-nucleotidase: surE.

This pathway is Nucleotide metabolism - Magnetovirga frankeli.
KEGG pathway mfra01232
Class: Pathway map
